Pentose phosphate pathway - Streptococcus pneumoniae ATCC 700669 (serotype 23F ST81 lineage)
KEGG pathway sne00030
Organism: Streptococcus pneumoniae ATCC 700669 (serotype 23F ST81 lineage) (Prokaryotes > Bacteria > Bacilli > Streptococcus)
The steps and any description are KEGG's general ones. This genome's genes are matched to them by orthology.
Class: Metabolism > Carbohydrate metabolism

The pentose phosphate pathway is a process of glucose turnover that produces NADPH as reducing equivalents and pentoses as essential parts of nucleotides. There are two different phases in the pathway. One is irreversible oxidative phase in which glucose-6P is converted to ribulose-5P by oxidative decarboxylation, and NADPH is generated. The other is reversible non-oxidative phase in which phosphorylated sugars are interconverted to generate xylulose-5P, ribulose-5P, and ribose-5P. Phosphoribosyl pyrophosphate (PRPP) formed from ribose-5P is an activated compound used in the biosynthesis of histidine and purine/pyrimidine nucleotides. This pathway map also shows the Entner-Doudoroff pathway where 6-P-gluconate is dehydrated and then cleaved into pyruvate and glyceraldehyde-3P.

Pentose phosphate pathway, oxidative phase, glucose-6P => ribulose-5P (module M00006, complete in this genome):
(1) beta-D-Glucose 6-phosphate => D-Glucono-1,5-lactone 6-phosphate. beta-D-Glucose 6-phosphate + NADP+ <=> D-Glucono-1,5-lactone 6-phosphate + NADPH + H+ (R02736, EC 1.1.1.363, 1.1.1.49). Catalysed by glucose-6-phosphate 1-dehydrogenase: zwf (SPN23F11380). Alternatively: beta-D-Glucose 6-phosphate + NAD+ <=> D-Glucono-1,5-lactone 6-phosphate + NADH + H+ (R10907, EC 1.1.1.363). Catalysed by glucose-6-phosphate 1-dehydrogenase: zwf.
(2) D-Glucono-1,5-lactone 6-phosphate => 6-Phospho-D-gluconate. D-Glucono-1,5-lactone 6-phosphate + H2O <=> 6-Phospho-D-gluconate (R02035, EC 3.1.1.31). Catalysed by 6-phosphogluconolactonase: SPN23F14700.
(3) 6-Phospho-D-gluconate => D-Ribulose 5-phosphate. 6-Phospho-D-gluconate + NADP+ <=> D-Ribulose 5-phosphate + CO2 + NADPH + H+ (R01528, EC 1.1.1.44). Catalysed by 6-phosphogluconate dehydrogenase: gnd (SPN23F03470). Alternatively: 6-Phospho-D-gluconate + NAD+ <=> D-Ribulose 5-phosphate + CO2 + NADH + H+ (R10221, EC 1.1.1.343). Catalysed by 6-phosphogluconate dehydrogenase: gnd.

Pentose phosphate pathway (Pentose phosphate cycle) (module M00004, partly present):
(1) beta-D-Glucose 6-phosphate => D-Glucono-1,5-lactone 6-phosphate. Reaction R02736 (zwf), as in step 1 of module M00006. Alternatively: Reaction R10907 (zwf), as in step 1 of module M00006.
(2) D-Glucono-1,5-lactone 6-phosphate => 6-Phospho-D-gluconate. Reaction R02035 (SPN23F14700), as in step 2 of module M00006.
(3) 6-Phospho-D-gluconate => D-Ribulose 5-phosphate. Reaction R01528 (gnd), as in step 3 of module M00006. Alternatively: Reaction R10221 (gnd), as in step 3 of module M00006.
(4) D-Ribulose 5-phosphate <=> D-Xylulose 5-phosphate (R01529, EC 5.1.3.1). Catalysed by ribulose-phosphate 3-epimerase: rpe (SPN23F20030).
(5) From the product of step 3: D-Ribulose 5-phosphate <=> D-Ribose 5-phosphate. D-Ribose 5-phosphate <=> D-Ribulose 5-phosphate (R01056, EC 5.3.1.6). Catalysed by ribose 5-phosphate isomerase A: rpiA (SPN23F07490).
(6) D-Ribose 5-phosphate + D-Xylulose 5-phosphate <=> Sedoheptulose 7-phosphate + D-Glyceraldehyde 3-phosphate. Sedoheptulose 7-phosphate + D-Glyceraldehyde 3-phosphate <=> D-Ribose 5-phosphate + D-Xylulose 5-phosphate (R01641, EC 2.2.1.1). Catalysed by transketolase: tkt (SPN23F20510), SPN23F21590, SPN23F21600.
(7) Sedoheptulose 7-phosphate + D-Glyceraldehyde 3-phosphate <=> D-Erythrose 4-phosphate + D-Fructose 6-phosphate. Reaction R08575. No gene is listed for this step.
(8) D-Erythrose 4-phosphate + D-Xylulose 5-phosphate <=> D-Fructose 6-phosphate + D-Glyceraldehyde 3-phosphate. D-Fructose 6-phosphate + D-Glyceraldehyde 3-phosphate <=> D-Erythrose 4-phosphate + D-Xylulose 5-phosphate (R01067, EC 2.2.1.1). Catalysed by transketolase: tkt, SPN23F21590, SPN23F21600.
(9) D-Fructose 6-phosphate <=> alpha-D-Glucose 6-phosphate. alpha-D-Glucose 6-phosphate <=> D-Fructose 6-phosphate (R13199, EC 5.3.1.9). Catalysed by glucose-6-phosphate isomerase: pgi (SPN23F20950).
(10) alpha-D-Glucose 6-phosphate <=> beta-D-Glucose 6-phosphate (R02739, EC 5.3.1.9). Catalysed by glucose-6-phosphate isomerase: pgi.

Formaldehyde assimilation, ribulose monophosphate pathway (module M00345, partly present):
(1) D-Ribulose 5-phosphate + Formaldehyde <=> D-arabino-Hex-3-ulose 6-phosphate. Reaction R05338. No gene is listed for this step.
(2) D-arabino-Hex-3-ulose 6-phosphate <=> D-Fructose 6-phosphate. Reaction R05339. No gene is listed for this step.
(3) D-Fructose 6-phosphate => D-Fructose 1,6-bisphosphate. ATP + D-Fructose 6-phosphate <=> ADP + D-Fructose 1,6-bisphosphate (R00756, EC 2.7.1.11). Catalysed by 6-phosphofructokinase 1: pfk (SPN23F08180).
(4) D-Fructose 1,6-bisphosphate <=> D-Glyceraldehyde 3-phosphate. D-Fructose 1,6-bisphosphate <=> Glycerone phosphate + D-Glyceraldehyde 3-phosphate (R01068, EC 4.1.2.13). Catalysed by fructose-bisphosphate aldolase, class II: fba (SPN23F05450).

Further reactions:
- 2-Dehydro-3-deoxy-6-phospho-D-gluconate <=> D-Glyceraldehyde 3-phosphate + Pyruvate (R05605, EC 4.1.2.14). Catalysed by 2-dehydro-3-deoxyphosphogluconate aldolase / (4S)-4-hydroxy-2-oxoglutarate aldolase: kgdA (SPN23F02910).
- D-Ribose 5-phosphate <=> 5-Phospho-alpha-D-ribose 1-diphosphate. ATP + D-Ribose 5-phosphate <=> AMP + 5-Phospho-alpha-D-ribose 1-diphosphate (R01049, EC 2.7.6.1). Catalysed by ribose-phosphate pyrophosphokinase: prsA1 (SPN23F00450), prsA2 (SPN23F10150).
- 2-Dehydro-3-deoxy-D-gluconate => 2-Dehydro-3-deoxy-6-phospho-D-gluconate. ATP + 2-Dehydro-3-deoxy-D-gluconate <=> ADP + 2-Dehydro-3-deoxy-6-phospho-D-gluconate (R01541, EC 2.7.1.45). Catalysed by 2-dehydro-3-deoxygluconokinase: SPN23F02920.
- D-Glyceraldehyde 3-phosphate => 3-Phospho-D-glycerate. D-Glyceraldehyde 3-phosphate + NADP+ + H2O <=> 3-Phospho-D-glycerate + NADPH + H+ (R01058, EC 1.2.1.9). Catalysed by glyceraldehyde-3-phosphate dehydrogenase (NADP+): gapN (SPN23F10400).
- alpha-D-Glucose 6-phosphate <=> beta-D-Fructose 6-phosphate (R02740, EC 5.3.1.9). Catalysed by glucose-6-phosphate isomerase: pgi.
- alpha-D-Ribose 1-phosphate <=> D-Ribose 5-phosphate (R01057, EC 5.4.2.2, 5.4.2.7). Catalysed by phosphoglucomutase: pgmA (SPN23F14630); phosphopentomutase: deoB (SPN23F07500).
- 2-Deoxy-D-ribose 1-phosphate <=> 2-Deoxy-D-ribose 5-phosphate (R02749, EC 5.4.2.7). Catalysed by phosphopentomutase: deoB.
- 2-Deoxy-D-ribose 5-phosphate <=> D-Glyceraldehyde 3-phosphate. 2-Deoxy-D-ribose 5-phosphate <=> D-Glyceraldehyde 3-phosphate + Acetaldehyde (R01066, EC 4.1.2.4). Catalysed by deoxyribose-phosphate aldolase: deoC (SPN23F07640).

Compounds on the reference map, across all species:
Pyruvate; D-Glucose; D-Fructose 6-phosphate; D-Ribose 5-phosphate; D-Glyceraldehyde 3-phosphate; 5-Phospho-alpha-D-ribose 1-diphosphate; D-Ribose; 3-Phospho-D-glycerate; D-Glucono-1,5-lactone; D-Ribulose 5-phosphate; 2-Dehydro-3-deoxy-D-gluconate; beta-D-Glucose; D-Xylulose 5-phosphate; D-Gluconic acid; D-Glycerate; D-Erythrose 4-phosphate; 6-Phospho-D-gluconate; D-Fructose 1,6-bisphosphate; D-Glyceraldehyde; alpha-D-Ribose 1-phosphate; 2-Phospho-D-glycerate; alpha-D-Glucose 6-phosphate; 2-Deoxy-D-ribose 1-phosphate; 2-Deoxy-D-ribose 5-phosphate; D-Ribose 1,5-bisphosphate; beta-D-Glucose 6-phosphate; D-Ribulose 1,5-bisphosphate; 6-Phospho-2-dehydro-D-gluconate; D-Glucono-1,5-lactone 6-phosphate; Deoxyribose; Sedoheptulose; 2-Amino-2-deoxy-D-gluconate; 2-Dehydro-3-deoxy-6-phospho-D-gluconate; Sedoheptulose 7-phosphate; D-arabino-Hex-3-ulose 6-phosphate; 2-Keto-D-gluconic acid; D-Glucosaminate-6-phosphate

Modules complete in this genome:
- PRPP biosynthesis, ribose-5P => PRPP (M00005)
- Pentose phosphate pathway, oxidative phase, glucose-6P => ribulose-5P (M00006)

Related pathways:
- Glycolysis / Gluconeogenesis; Pentose and glucuronate interconversions; Galactose metabolism; Purine metabolism; Pyrimidine metabolism; Glyoxylate and dicarboxylate metabolism; Vitamin B6 metabolism
